A KEGG organism pathway
Organism: Bacillus velezensis FZB42 (Prokaryotes > Bacteria > Bacilli > Bacillus)
Genes are placed on KEGG's reference pathway by orthology. The organism may not use every step.

Reaction sequence 1
Step 1: L-Aspartate => 4-Phospho-L-aspartate. ATP + L-Aspartate <=> ADP + 4-Phospho-L-aspartate (R00480, EC 2.7.2.4). Catalysed by aspartate kinase: RBAM_004040, dapG (RBAM_016600), RBAM_025540.
Step 2: 4-Phospho-L-aspartate => L-Aspartate 4-semialdehyde. L-Aspartate 4-semialdehyde + Orthophosphate + NADP+ <=> 4-Phospho-L-aspartate + NADPH + H+ (R02291, EC 1.2.1.11). Catalysed by aspartate-semialdehyde dehydrogenase: asd (RBAM_016590).
Step 3: L-Aspartate 4-semialdehyde => (2S,4S)-4-Hydroxy-2,3,4,5-tetrahydrodipicolinate. L-Aspartate 4-semialdehyde + Pyruvate <=> (2S,4S)-4-Hydroxy-2,3,4,5-tetrahydrodipicolinate + H2O (R10147, EC 4.3.3.7). Catalysed by 4-hydroxy-tetrahydrodipicolinate synthase: RBAM_005640, dapA (RBAM_016610).
Step 4: (2S,4S)-4-Hydroxy-2,3,4,5-tetrahydrodipicolinate => 2,3,4,5-Tetrahydrodipicolinate. 2,3,4,5-Tetrahydrodipicolinate + NAD+ + H2O <=> (2S,4S)-4-Hydroxy-2,3,4,5-tetrahydrodipicolinate + NADH + H+ (R04198, EC 1.17.1.8). Catalysed by 4-hydroxy-tetrahydrodipicolinate reductase: RBAM_020640. Alternatively: 2,3,4,5-Tetrahydrodipicolinate + NADP+ + H2O <=> (2S,4S)-4-Hydroxy-2,3,4,5-tetrahydrodipicolinate + NADPH + H+ (R04199, EC 1.17.1.8). Catalysed by 4-hydroxy-tetrahydrodipicolinate reductase: RBAM_020640.
Step 5: 2,3,4,5-Tetrahydrodipicolinate => N-Acetyl-L-2-amino-6-oxopimelate. 2,3,4,5-Tetrahydrodipicolinate + Acetyl-CoA + H2O <=> N-Acetyl-L-2-amino-6-oxopimelate + CoA (R04364, EC 2.3.1.89). Catalysed by tetrahydrodipicolinate N-acetyltransferase: dapD (RBAM_013950).
Step 6: N-Acetyl-L-2-amino-6-oxopimelate => N6-Acetyl-LL-2,6-diaminoheptanedioate. N6-Acetyl-LL-2,6-diaminoheptanedioate + 2-Oxoglutarate <=> N-Acetyl-L-2-amino-6-oxopimelate + L-Glutamate (R04467, EC 2.6.1.-). Catalysed by aminotransferase: RBAM_013780.
Step 7: N6-Acetyl-LL-2,6-diaminoheptanedioate <=> LL-2,6-Diaminoheptanedioate. N6-Acetyl-LL-2,6-diaminoheptanedioate + H2O <=> Acetate + LL-2,6-Diaminoheptanedioate (R02733, EC 3.5.1.47). Catalysed by N-acetyldiaminopimelate deacetylase: RBAM_013960.
Step 8: LL-2,6-Diaminoheptanedioate <=> meso-2,6-Diaminoheptanedioate (R02735, EC 5.1.1.7). Catalysed by diaminopimelate epimerase: RBAM_029280.
Step 9: meso-2,6-Diaminoheptanedioate => L-Lysine. meso-2,6-Diaminoheptanedioate <=> L-Lysine + CO2 (R00451, EC 4.1.1.20). Catalysed by diaminopimelate decarboxylase: lysA (RBAM_021480).

Reaction sequence 2 (genes listed for only part of it)
Step 1: L-Aspartate => 4-Phospho-L-aspartate. Reaction R00480 (RBAM_004040, dapG, RBAM_025540), as in step 1 of reaction sequence 1.
Step 2: 4-Phospho-L-aspartate => L-Aspartate 4-semialdehyde. Reaction R02291 (asd), as in step 2 of reaction sequence 1.
Step 3: L-Aspartate 4-semialdehyde => (2S,4S)-4-Hydroxy-2,3,4,5-tetrahydrodipicolinate. Reaction R10147 (RBAM_005640, dapA), as in step 3 of reaction sequence 1.
Step 4: (2S,4S)-4-Hydroxy-2,3,4,5-tetrahydrodipicolinate => 2,3,4,5-Tetrahydrodipicolinate. Reaction R04198 (RBAM_020640), as in step 4 of reaction sequence 1. Alternatively: Reaction R04199 (RBAM_020640), as in step 4 of reaction sequence 1.
Step 5: 2,3,4,5-Tetrahydrodipicolinate => N-Succinyl-2-L-amino-6-oxoheptanedioate. Reaction R04365. No gene is listed for this step.
Step 6: N-Succinyl-2-L-amino-6-oxoheptanedioate <=> N-Succinyl-LL-2,6-diaminoheptanedioate. N-Succinyl-LL-2,6-diaminoheptanedioate + 2-Oxoglutarate <=> N-Succinyl-2-L-amino-6-oxoheptanedioate + L-Glutamate (R04475, EC 2.6.1.17). Catalysed by acetylornithine/N-succinyldiaminopimelate aminotransferase: RBAM_011220.
Step 7: N-Succinyl-LL-2,6-diaminoheptanedioate => LL-2,6-Diaminoheptanedioate. N-Succinyl-LL-2,6-diaminoheptanedioate + H2O <=> Succinate + LL-2,6-Diaminoheptanedioate (R02734, EC 3.5.1.18). Catalysed by succinyl-diaminopimelate desuccinylase: pepV (RBAM_027080).
Step 8: LL-2,6-Diaminoheptanedioate <=> meso-2,6-Diaminoheptanedioate. Reaction R02735 (RBAM_029280), as in step 8 of reaction sequence 1.
Step 9: meso-2,6-Diaminoheptanedioate => L-Lysine. Reaction R00451 (lysA), as in step 9 of reaction sequence 1.

Further reactions
2-Oxoadipate <=> L-2-Aminoadipate. L-2-Aminoadipate + 2-Oxoglutarate <=> 2-Oxoadipate + L-Glutamate (R01939, EC 2.6.1.39). Catalysed by 2-aminoadipate transaminase: RBAM_031480.
meso-2,6-Diaminoheptanedioate => UDP-N-acetylmuramoyl-L-alanyl-gamma-D-glutamyl-meso-2,6-diaminopimelate. ATP + UDP-N-acetylmuramoyl-L-alanyl-D-glutamate + meso-2,6-Diaminoheptanedioate <=> ADP + Orthophosphate + UDP-N-acetylmuramoyl-L-alanyl-gamma-D-glutamyl-meso-2,6-diaminopimelate (R02788, EC 6.3.2.13). Catalysed by UDP-N-acetylmuramoyl-L-alanyl-D-glutamate--2,6-diaminopimelate ligase: RBAM_015040.
UDP-N-acetylmuramoyl-L-alanyl-gamma-D-glutamyl-meso-2,6-diaminopimelate => UDP-N-acetylmuramoyl-L-alanyl-D-glutamyl-6-carboxy-L-lysyl-D-alanyl-D-alanine. ATP + UDP-N-acetylmuramoyl-L-alanyl-gamma-D-glutamyl-meso-2,6-diaminopimelate + D-Alanyl-D-alanine <=> ADP + Orthophosphate + UDP-N-acetylmuramoyl-L-alanyl-D-glutamyl-6-carboxy-L-lysyl-D-alanyl-D-alanine (R04617, EC 6.3.2.10). Catalysed by UDP-N-acetylmuramoyl-tripeptide--D-alanyl-D-alanine ligase: RBAM_004910.
L-Homoserine <=> L-Aspartate 4-semialdehyde. L-Homoserine + NAD+ <=> L-Aspartate 4-semialdehyde + NADH + H+ (R01773, EC 1.1.1.3). Catalysed by homoserine dehydrogenase: RBAM_029370.
L-Homoserine <=> L-Aspartate 4-semialdehyde. L-Homoserine + NADP+ <=> L-Aspartate 4-semialdehyde + NADPH + H+ (R01775, EC 1.1.1.3). Catalysed by homoserine dehydrogenase: RBAM_029370.

Name of this pathway: Lysine biosynthesis - Bacillus velezensis FZB42
KEGG pathway bay00300
Class: Metabolism > Amino acid metabolism

Modules complete in this genome
Lysine biosynthesis, acetyl-DAP pathway, aspartate => lysine (M00525)
